AGORA 1.03 Lachnospiraceae bacterium sp. 5_1_63FAA: Glycine, serine, alanine, and threonine metabolism
Organism: Lachnospiraceae bacterium sp. 5_1_63FAA
14 reactions and 18 genes.

reaction | equation | compartment | EC | gene rule | PMID
AOBUTDs: L-2-amino-3-oxobutanoate decarboxylation (spontaneous) | L-2-amino-3-oxobutanoic acid + proton => ammonioacetone + carbon dioxide | cytosol | 1.1.1.381 | - | -
ASPKi: aspartate kinase, irreversible | L-aspartate(1-) + ATP => 4-Phospho-L-aspartate + ADP | cytosol | - | 658089.3.peg.1435 or (658089.3.peg.305 and 658089.3.peg.306 and 658089.3.peg.307) or 658089.3.peg.359 | -
ASAD: aspartate-semialdehyde dehydrogenase | L-Aspartate 4-semialdehyde + Nicotinamide adenine dinucleotide phosphate + hydrogenphosphate <=> 4-Phospho-L-aspartate + proton + Nicotinamide adenine dinucleotide phosphate - reduced | cytosol | 1.2.1.11 | 658089.3.peg.22 | -
HSDx: homoserine dehydrogenase (NADH) | L-homoserine + Nicotinamide adenine dinucleotide <=> L-Aspartate 4-semialdehyde + proton + Nicotinamide adenine dinucleotide - reduced | cytosol | - | 658089.3.peg.2134 | -
HSDy: homoserine dehydrogenase (NADPH) | L-homoserine + Nicotinamide adenine dinucleotide phosphate <=> L-Aspartate 4-semialdehyde + proton + Nicotinamide adenine dinucleotide phosphate - reduced | cytosol | 1.1.1.3 | 658089.3.peg.2134 | -
HSK: homoserine kinase | ATP + L-homoserine => ADP + proton + O-phosphonato-L-homoserine(2-) | cytosol | 2.7.1.39 | 658089.3.peg.2624 or 658089.3.peg.360 | -
THRS: Threonine Synthase | Water + O-phosphonato-L-homoserine(2-) => hydrogenphosphate + L-threonine | cytosol | 4.2.3.1 | 658089.3.peg.2087 | -
THRAi: Threonine aldolase | L-threonine => acetaldehyde + Glycine | cytosol | - | 658089.3.peg.2810 | -
THRD_L: L-Threonine Deaminase | L-threonine => 2-Oxobutanoate + Ammonium | cytosol | 4.3.1.19 | 658089.3.peg.1826 | -
PGCDr: 3-Phospho-D-glycerateNAD+ 2-oxidoreductase | 3-Phospho-D-glycerate + Nicotinamide adenine dinucleotide <=> 3-phosphonatooxypyruvate(3-) + proton + Nicotinamide adenine dinucleotide - reduced | cytosol | - | 658089.3.peg.23 or 658089.3.peg.2387 or 658089.3.peg.371 | -
PSERT: Phosphoserine Transaminase | 3-phosphonatooxypyruvate(3-) + L-glutamate(1-) => 2-Oxoglutarate + O-Phospho-L-serine | cytosol | 2.6.1.52 | 658089.3.peg.24 | -
PSP_L: Phosphoserine Phosphatase (L-Serine) | Water + O-Phospho-L-serine => hydrogenphosphate + L-serine | cytosol | 3.1.3.3 | - | -
GHMT2: glycine hydroxymethyltransferase | L-serine + 5,6,7,8-Tetrahydrofolate => Glycine + Water + 5,10-Methylenetetrahydrofolate | cytosol | - | 658089.3.peg.1434 | -
SPTc: serine-pyruvate aminotransferase | pyruvate + L-serine <=> L-alanine + 3-hydroxypyruvate | cytosol | 2.6.1.51 | 658089.3.peg.2730 | -

Genes: 658089.3.peg.22, 658089.3.peg.1435, 658089.3.peg.305, 658089.3.peg.306, 658089.3.peg.307, 658089.3.peg.359, 658089.3.peg.1434, 658089.3.peg.2134, 658089.3.peg.2624, 658089.3.peg.360, 658089.3.peg.23, 658089.3.peg.2387, 658089.3.peg.371, 658089.3.peg.24, 658089.3.peg.2730, 658089.3.peg.2810, 658089.3.peg.1826, 658089.3.peg.2087